Phenylpropanoid biosynthesis in Enterococcus casseliflavus EC20
Subsystem of Path2Models BMID000000142400, a genome-scale metabolic model of Enterococcus casseliflavus EC20. It holds 1 reaction and 3 genes.
The model assigns no subsystems; reactions are grouped by the KEGG pathway of their KEGG reaction, so a group may be only a fragment of its pathway. Arrows are two-way because the pipeline did not curate directions.

reaction | equation | compartment | EC | gene rule | PMID
beta-D-Glucosyl-2-coumarinate glucohydrolase | H2O + cis-beta-D-glucosyl-2-hydroxycinnamate <-> cis-2-coumarate + D-glucopyranose | intracellular | 3.2.1.21 | ECBG_01478 or ECBG_02445 or ECBG_03087 | -